Lipopolysaccharide Biosynthesis / Recycling in Desulfovibrio cf magneticus IFRC170
Subsystem of EMBL GEMs Desulfovibrio cf magneticus IFRC170, a genome-scale metabolic model of Desulfovibrio cf magneticus IFRC170. It holds 4 reactions.
The model file names no subsystems; reactions are grouped by the subsystem or pathway that their identifiers have in BiGG, VMH, KEGG or MetaCyc, so a group may be only a fragment of its pathway.

reaction | equation | compartment | EC | gene rule | PMID
OGLT: Galactosyltransferase LPS O antigen biosynthesis | Undecaprenyl phosphate + UDPgalactose -> UMP + Undecaprenyl-diphosphate-galactose | cytosol | - | - | -
ORLT: Rhamnosyl transferase LPS O antigen biosynthesis | DTDP-L-rhamnose + Undecaprenyl-diphosphate-galactose -> DTDP + H+ + Undecaprenyl-diphosphate-galactose-rhamnose | cytosol | - | - | -
OMLT: Mannosyl transferase LPS O antigen biosynthesis | GDP-D-mannose + Undecaprenyl-diphosphate-galactose-rhamnose -> GDP + H+ + Undecaprenyl-diphosphate-galactose-rhamnose-mannose | cytosol | - | - | -
OALT: Abequosyl transferase LPS O antigen biosynthesis | Undecaprenyl-diphosphate-galactose-rhamnose-mannose + CDP-abequose -> CDP + H+ + Undecaprenyl diphosphate galactose-rhamnose-mannose-abequose | cytosol | - | - | -